# Nicotinate and nicotinamide metabolism - Escherichia coli O18:K1:H7 IHE3034 (ExPEC)
KEGG pathway eih00760
Organism: Escherichia coli O18:K1:H7 IHE3034 (ExPEC) (Prokaryotes > Bacteria > Enterobacteria > Escherichia)
The steps and any description are KEGG's general ones. This genome's genes are matched to them by orthology.
Class: Metabolism > Metabolism of cofactors and vitamins

NAD biosynthesis, aspartate => quinolinate => NAD (module M00115, complete in this genome)
(1) L-Aspartate => Iminoaspartate. L-Aspartate + Oxygen <=> Iminoaspartate + Hydrogen peroxide (R00481, EC 1.4.3.16). Catalysed by L-aspartate oxidase: nadB (ECOK1_2919).
(2) Iminoaspartate => Quinolinate. Quinolinate + 2 H2O + Orthophosphate <=> Iminoaspartate + Glycerone phosphate (R04292, EC 2.5.1.72). Catalysed by quinolinate synthase: nadA (ECOK1_0750).
(3) Quinolinate => Nicotinate D-ribonucleotide. Nicotinate D-ribonucleotide + Diphosphate + CO2 <=> Quinolinate + 5-Phospho-alpha-D-ribose 1-diphosphate (R03348, EC 2.4.2.19). Catalysed by nicotinate-nucleotide pyrophosphorylase (carboxylating): nadC (ECOK1_0108).
(4) Nicotinate D-ribonucleotide <=> Deamino-NAD+. ATP + Nicotinate D-ribonucleotide <=> Diphosphate + Deamino-NAD+ (R03005, EC 2.7.7.1, 2.7.7.18). Catalysed by nicotinate-nucleotide adenylyltransferase: nadD (ECOK1_0649); HTH-type transcriptional regulator, transcriptional repressor of NAD biosynthesis genes: nadR (ECOK1_4957), ECOK1_4545.
(5) Deamino-NAD+ => NAD+. ATP + Deamino-NAD+ + Ammonia <=> AMP + Diphosphate + NAD+ (R00189, EC 6.3.1.5). Catalysed by NAD+ synthase: nadE (ECOK1_1860).

Further reactions
  Succinate semialdehyde => Succinate. Succinate semialdehyde + NAD+ + H2O <=> Succinate + NADH + H+ (R00713, EC 1.2.1.16, 1.2.1.24). Catalysed by succinate-semialdehyde dehydrogenase / glutarate-semialdehyde dehydrogenase: gabD (ECOK1_3027); succinate-semialdehyde dehydrogenase: ECOK1_1672.
  Succinate semialdehyde => Succinate. Succinate semialdehyde + NADP+ + H2O <=> Succinate + NADPH + H+ (R00714, EC 1.2.1.16, 1.2.1.79). Catalysed by succinate-semialdehyde dehydrogenase / glutarate-semialdehyde dehydrogenase: gabD; succinate-semialdehyde dehydrogenase: ECOK1_1672.
  Nicotinate D-ribonucleotide <=> Nicotinate. Nicotinate D-ribonucleotide + Diphosphate + ADP + Orthophosphate <=> Nicotinate + 5-Phospho-alpha-D-ribose 1-diphosphate + ATP + H2O + H+ (R01724, EC 6.3.4.21). Catalysed by nicotinate phosphoribosyltransferase: pncB (ECOK1_0998).
  Nicotinate D-ribonucleotide => Nicotinate D-ribonucleoside. Nicotinate D-ribonucleotide + H2O <=> Nicotinate D-ribonucleoside + Orthophosphate (R03346, EC 3.1.3.5). Catalysed by 5'-nucleotidase: nagD (ECOK1_0675); 5'/3'-nucleotidase: surE (ECOK1_3123); 5'-nucleotidase / UDP-sugar diphosphatase: ushA (ECOK1_0462).
  Nicotinate D-ribonucleoside <=> Nicotinate. Nicotinate D-ribonucleoside + Orthophosphate <=> Nicotinate + alpha-D-Ribose 1-phosphate + H+ (R02295, EC 2.4.2.1). Catalysed by purine-nucleoside phosphorylase: xapA (ECOK1_2723); purine-nucleoside phosphorylase: deoD (ECOK1_4950).
  Deamino-NAD+ => Nicotinate D-ribonucleotide. Deamino-NAD+ + H2O <=> AMP + Nicotinate D-ribonucleotide (R03004, EC 3.6.1.22, 3.6.1.9). Catalysed by NAD+ diphosphatase: nudC (ECOK1_4472); nucleoside triphosphate diphosphatase: ECOK1_3155.
  Nicotinamide => Nicotinate. Nicotinamide + H2O <=> Nicotinate + Ammonia (R01268, EC 3.5.1.19). Catalysed by nicotinamidase/pyrazinamidase: pncA (ECOK1_1887).
  NAD+ => Nicotinamide D-ribonucleotide. NAD+ + H2O <=> AMP + Nicotinamide D-ribonucleotide (R00103, EC 3.6.1.22, 3.6.1.9). Catalysed by NAD+ diphosphatase: nudC; nucleoside triphosphate diphosphatase: ECOK1_3155.
  Nicotinamide D-ribonucleotide <=> NAD+. ATP + Nicotinamide D-ribonucleotide <=> Diphosphate + NAD+ (R00137, EC 2.7.7.1, 2.7.7.18). Catalysed by nicotinate-nucleotide adenylyltransferase: nadD; HTH-type transcriptional regulator, transcriptional repressor of NAD biosynthesis genes: nadR, ECOK1_4545.
  NAD+ => NADP+. ATP + NAD+ <=> ADP + NADP+ (R00104, EC 2.7.1.23). Catalysed by NAD+ kinase: ppnK (ECOK1_2960).
  NAD+ <=> NADP+. NADPH + NAD+ <=> NADP+ + NADH (R00112, EC 1.6.1.1). Catalysed by NAD(P) transhydrogenase: sthA (ECOK1_4435).
  NAD+ => Nicotinamide. NAD+ + Histone N6-acetyl-L-lysine + H2O <=> Nicotinamide + Histone-L-lysine + O-Acetyl-ADP-ribose + H+ (R10633, EC 2.3.1.286). Catalysed by NAD-dependent protein deacetylase/lipoamidase: npdA (ECOK1_1228).
  NAD+ => Nicotinamide. NAD+ + Protein N6-acetyl-L-lysine + H2O <=> Nicotinamide + Protein lysine + O-Acetyl-ADP-ribose + H+ (R10634, EC 2.3.1.286). Catalysed by NAD-dependent protein deacetylase/lipoamidase: npdA.
  NAD+ <=> NADP+. NADPH + NAD+ + H+ <=> NADP+ + NADH + H+ (R13176, EC 7.1.1.1). Catalysed by proton-translocating NAD(P)+ transhydrogenase subunit alpha: pntA (ECOK1_1721); proton-translocating NAD(P)+ transhydrogenase subunit beta: ECOK1_1720.
  Nicotinamide D-ribonucleotide => Nicotinate D-ribonucleotide. Nicotinamide D-ribonucleotide + H2O <=> Nicotinate D-ribonucleotide + Ammonia (R02322, EC 3.5.1.42). Catalysed by nicotinamide-nucleotide amidase: ECOK1_3072.
  Nicotinamide D-ribonucleotide => Nicotinamide-beta-riboside. Nicotinamide D-ribonucleotide + H2O <=> Nicotinamide-beta-riboside + Orthophosphate (R02323, EC 3.1.3.5). Catalysed by 5'-nucleotidase: nagD; 5'/3'-nucleotidase: surE; 5'-nucleotidase / UDP-sugar diphosphatase: ushA.
  Nicotinamide-beta-riboside <=> Nicotinamide. Nicotinamide-beta-riboside + Orthophosphate <=> Nicotinamide + alpha-D-Ribose 1-phosphate (R02294, EC 2.4.2.1). Catalysed by purine-nucleoside phosphorylase: xapA; purine-nucleoside phosphorylase: deoD.
  Nicotinamide-beta-riboside => Nicotinamide D-ribonucleotide. ATP + Nicotinamide-beta-riboside <=> ADP + Nicotinamide D-ribonucleotide (R02324, EC 2.7.1.22). Catalysed by HTH-type transcriptional regulator, transcriptional repressor of NAD biosynthesis genes: nadR, ECOK1_4545.

Modules complete in this genome
  NAD biosynthesis, aspartate => quinolinate => NAD (M00115)
